Escherichia coli K12 SEED model (ModelSEED/ProjectNotebooks): genome-scale metabolic model of Escherichia coli K-12
File Escherichia coli K12_3.xml in the GitHub repository ModelSEED/ProjectNotebooks.

The model has 1783 reactions, 1649 metabolites and 1087 genes. Metabolites by compartment: cytosol 1142, extracellular 507.

Subsystems (reactions, genes):
- Reactions with no subsystem: 891, 601
- Exchange and demand reactions: 254, 0
- Purine conversions: 35, 21
- Fatty Acid Biosynthesis FASII: 34, 15
- pyrimidine conversions: 31, 16
- Folate Biosynthesis: 19, 14
- Methionine Biosynthesis: 18, 15
- KDO2-Lipid A biosynthesis: 15, 15
- TCA Cycle: 15, 16
- Branched-Chain Amino Acid Biosynthesis: 14, 15
- Heme and Siroheme Biosynthesis: 13, 10
- De Novo Purine Biosynthesis: 12, 12
- NAD and NADP cofactor biosynthesis global: 12, 12
- Pyridoxin (Vitamin B6) Biosynthesis: 10, 9
- Mevalonate Branch of Isoprenoid Biosynthesis: 10, 8
- Formaldehyde assimilation: Ribulose monophosphate pathway: 10, 10
- Coenzyme A Biosynthesis: 10, 9
- Histidine Biosynthesis: 9, 7
- Glutamine, Glutamate, Aspartate and Asparagine Biosynthesis: 9, 12
- Tryptophan synthesis: 9, 6
- Ubiquinone Biosynthesis: 8, 9
- Arginine Biosynthesis: 8, 9
- Riboflavin, FMN and FAD metabolism: 8, 6
- Glycerol and Glycerol-3-phosphate Uptake and Utilization: 8, 11
- n-Phenylalkanoic acid degradation: 8, 6
- Arginine and Ornithine Degradation: 7, 7
- Common Pathway For Synthesis of Aromatic Compounds (DAHP synthase to chorismate): 7, 12
- D-Galacturonate Utilization: 7, 6
- Lysine Biosynthesis DAP Pathway: 7, 7
- Thiamin biosynthesis: 7, 6
- Menaquinone and Phylloquinone Biosynthesis: 7, 7
- Sialic Acid Metabolism: 6, 5
- Methylcitrate cycle: 6, 6
- Pterin biosynthesis: 6, 2
- Inorganic Sulfur Assimilation: 6, 8
- Central meta-cleavage pathway of aromatic compound degradation: 6, 3
- Polyamine Metabolism: 6, 8
- LOS core oligosaccharide biosynthesis: 6, 6
- Deoxyribose and Deoxynucleoside Catabolism: 6, 4
- Pyruvate metabolism I: anaplerotic reactions, PEP: 6, 7
- L-ascorbate utilization (and related gene clusters): 6, 7
- Pentose phosphate pathway: 5, 8
- D-gluconate and ketogluconates metabolism: 5, 5
- Isoleucine degradation: 5, 8
- Glycolysis and Gluconeogenesis: 5, 9
- Maltose and Maltodextrin Utilization: 5, 5
- Proline Synthesis: 5, 4
- Cobalamin synthesis: 5, 5
- Isoprenoid Biosynthesis: 5, 4
- Phenylalanine and Tyrosine Branches from Chorismate: 5, 3
- MLST: 5, 6
- Fermentations: Mixed acid: 4, 9
- Threonine degradation: 4, 4
- D-galactarate, D-glucarate and D-glycerate catabolism: 4, 5
- dTDP-rhamnose synthesis: 4, 6
- Lactose and Galactose Uptake and Utilization: 4, 4
- Coenzyme B12 biosynthesis: 4, 2
- Phenylpropionate Degradation: 4, 3
- Methylglyoxal Metabolism: 4, 5
- Sucrose Metabolism: 4, 4
- Biotin biosynthesis: 4, 5
- Threonine and Homoserine Biosynthesis: 4, 5
- L-fucose utilization: 4, 4
- Acetyl-CoA fermentation to Butyrate: 3, 5
- Butanol Biosynthesis: 3, 7
- D-galactonate catabolism: 3, 2
- Pyruvate metabolism II: acetyl-CoA, acetogenesis from pyruvate: 3, 3
- D-Tagatose and Galactitol Utilization: 3, 5
- Serine Biosynthesis: 3, 3
- Mannose Metabolism: 3, 3
- Beta-Glucoside Metabolism: 3, 4
- Alanine biosynthesis: 3, 4
- Glycine cleavage system: 3, 4
- L-rhamnose utilization: 3, 3
- Trehalose Biosynthesis: 3, 3
- Proline, 4-hydroxyproline uptake and utilization: 3, 1
- CMP-N-acetylneuraminate Biosynthesis: 2, 2
- Colanic acid biosynthesis: 2, 2
- Inositol catabolism: 2, 1
- Glycolate, glyoxylate interconversions: 2, 2
- Siderophore enterobactin biosynthesis and ferric enterbactin transport: 2, 3
- Valine degradation: 2, 2
- L-Arabinose utilization: 2, 2
- Biphenyl Degradation: 2, 2
- Protection from Reactive Oxygen Species: 2, 4
- Threonine anaerobic catabolism gene cluster: 2, 6
- Hexitol degradation: 2, 3
- Glyoxylate bypass: 2, 3
- Respiratory dehydrogenases 1: 2, 2
- Choline and Betaine Uptake and Betaine Biosynthesis: 2, 1
- Pyruvate Alanine Serine Interconversions: 2, 2
- D-ribose utilization: 2, 3
- One-carbon metabolism by tetrahydropterines: 2, 2
- Glycerolipid and Glycerophospholipid Metabolism in Bacteria: 2, 8
- Glutathione synthesis: 2, 2
- Trehalose Uptake and Utilization: 2, 2
- Ribitol, Xylitol, Arabitol, Mannitol and Sorbitol utilization: 1, 1
- Dihydroxyacetone kinases: 1, 3
- Methicillin resistance in Staphylococci: 1, 1
- Xylose utilization: 1, 1
- Mannitol Utilization: 1, 1
- Lysine degradation: 1, 2
- Fructose utilization: 1, 1
- Protein Acetylation and Deacetylation in Bacteria: 1, 1
- Di-Inositol-Phosphate biosynthesis: 1, 1
- Leucine Degradation and HMG-CoA Metabolism: 1, 1
- D-Sorbitol(D-Glucitol) and L-Sorbose Utilization: 1, 1
- Sucrose utilization: 1, 1
- Aromatic amino acid degradation: 1, 1
- Chitin and N-acetylglucosamine utilization: 1, 2
- Calvin-Benson cycle: 1, 2
- Pyruvate:ferredoxin oxidoreductase: 1, 1
- Lipid A-Ara4N pathway ( Polymyxin resistance ): 1, 1
- Glu-tRNA(Gln) transamidation: 1, 1
- Chorismate Synthesis: 1, 2
- tRNA modification Archaea Henri: 1, 1
- Propionyl-CoA to Succinyl-CoA Module: 1, 1
- Teichoic and lipoteichoic acids biosynthesis: 1, 1
- Fermentations: Lactate: 1, 1
- N-linked Glycosylation in Bacteria: 1, 1
- Entner-Doudoroff Pathway: 1, 1
- Fructooligosaccharides(FOS) and Raffinose Utilization: 1, 1
- Phenylalanine synthesis: 1, 1
- Serine-glyoxylate cycle: 1, 1
- Propanediol utilization: 1, 1
- Formate dehydrogenase: 1, 8
- Ethanolamine utilization: 1, 2
- tRNA processing: 1, 6
- Succinate dehydrogenase: 1, 8
- Glyoxylate Synthesis: 1, 1

Biomass reaction Biomass: 40 H2O + 40 ATP + 3.28386e-06 NAD + 2.93376e-06 NADP + 2.84544e-06 CoA + 1.23518e-05 PPi + 2.77639e-06 FAD + 8.83704e-06 Pyridoxal phosphate + 5.4484e-06 S-Adenosyl-L-methionine + 6.28299e-06 AMP + 3.54057e-06 Heme + 3.95257e-05 Mn2+ + 4.92951e-06 GDP + 3.34448e-05 Zn2+ + 4.1806e-06 GTP + 7.10429e-06 GSH + 6.75128e-06 CMP + 2.26449e-05 Sulfate + 4.52899e-06 CTP + 5.13927e-06 TPP + 3.45066e-05 Cu2+ + 5.43478e-05 Ca2+ + 4.90725e-06 Tetrahydrofolate + 5.42123e-06 CDP + 6.21118e-05 Cl- + 2.41546e-05 Putrescine + 6.00528e-06 GMP + 3.6846e-05 Co2+ + 1.37677e-06 Calomide + 4.61553e-06 10-Formyltetrahydrofolate + 5.57414e-05 K+ + 5.78168e-06 Riboflavin + 9.05797e-05 Mg + 1.46886e-05 Spermidine + 4.75692e-06 5-Methyltetrahydrofolate + 2.39418e-06 Siroheme + 6.76407e-05 Bactoprenyl diphosphate + 3.88199e-05 Fe2+ + 3.88199e-05 fe3 + 0.025 DNA + 0.05 mRNA + 0.5 Protein + 6.08939e-06 ACP + 3.09674e-06 2-Demethylmenaquinone 8 + 1.49844e-05 core oligosaccharide lipid A + 3.03619e-06 Menaquinone 8 + 1.11557e-05 phosphatidylethanolamine dioctadecanoyl + 1.0725e-05 Phosphatidylglycerol dioctadecanoyl + 2.99437e-06 Ubiquinone-8 + 3.15338e-05 Peptidoglycan polymer (n subunits) + 1.15902e-05 Diisoheptadecanoylphosphatidylethanolamine + 1.15902e-05 Dianteisoheptadecanoylphosphatidylethanolamine + 1.11259e-05 Diisoheptadecanoylphosphatidylglycerol + 1.11259e-05 Dianteisoheptadecanoylphosphatidylglycerol + 5.69995e-06 Stearoylcardiolipin (B. subtilis) + 5.92698e-06 Isoheptadecanoylcardiolipin (B. subtilis) + 5.92698e-06 Anteisoheptadecanoylcardiolipin (B. subtilis) => 40 ADP + 40 Phosphate + 40 H+ + 1.37677e-06 Dimethylbenzimidazole + 1.37677e-06 Cobinamide + Biomass + 6.08939e-06 apo-ACP + 3.15338e-05 Peptidoglycan polymer (n-1 subunits)